Cardiolipin Biosynthesis CL(i-13:0/a-15:0/i-22:0/i-22:0)[rac] (PW370848)

Organism: Homo sapiens
Category: Metabolic

Summary
Cardiolipin (CL) is an important component of the inner mitochondrial membrane where it constitutes about 20% of the total lipid composition. It is essential for the optimal function of numerous enzymes that are involved in mitochondrial energy metabolism (Wikipedia). Cardiolipin biosynthesis occurs mainly in the mitochondria, but there also exists an alternative synthesis route for CDP-diacylglycerol that takes place in the endoplasmic reticulum. This second route may supplement this pathway. All membrane-localized enzymes are coloured dark green in the image. First, dihydroxyacetone phosphate (or glycerone phosphate) from glycolysis is used by the cytosolic enzyme glycerol-3-phosphate dehydrogenase [NAD(+)] to synthesize sn-glycerol 3-phosphate. Second, the mitochondrial outer membrane enzyme glycerol-3-phosphate acyltransferase esterifies an acyl-group to the sn-1 position of sn-glycerol 3-phosphate to form 1-acyl-sn-glycerol 3-phosphate (lysophosphatidic acid or LPA). Third, the enzyme 1-acyl-sn-glycerol-3-phosphate acyltransferase converts LPA into phosphatidic acid (PA or 1,2-diacyl-sn-glycerol 3-phosphate) by esterifying an acyl-group to the sn-2 position of the glycerol backbone. PA is then transferred to the inner mitochondrial membrane to continue cardiolipin synthesis. Fourth, magnesium-dependent phosphatidate cytidylyltransferase catalyzes the conversion of PA into CDP-diacylglycerol. Fifth, CDP-diacylglycerol--glycerol-3-phosphate 3-phosphatidyltransferase synthesizes phosphatidylglycerophosphate (PGP). Sixth, phosphatidylglycerophosphatase and protein-tyrosine phosphatase dephosphorylates PGP to form phosphatidylglycerol (PG). Last, cardiolipin synthase catalyzes the synthesis of cardiolipin by transferring a phosphatidyl group from a second CDP-diacylglycerol to PG. It requires a divalent metal cation cofactor.

Reactions among these elements
1. Dihydroxyacetone phosphate + NADH => Glycerol 3-phosphate + NAD; catalysed by Glycerol-3-phosphate dehydrogenase [NAD(+)], cytoplasmic (GPD1)
2. Isotridecanoyl-CoA + Glycerol 3-phosphate => Coenzyme A + LysoPA(i-13:0/0:0); catalysed by Glycerol-3-phosphate acyltransferase (GPAM)
3. LysoPA(i-13:0/0:0) + Anteisopentadecanoyl-CoA => PA(i-13:0/a-15:0) + Coenzyme A; catalysed by 1-Acyl-sn-glycerol-3-phosphate acyltransferase epsilon (AGPAT5)
4. Cytidine triphosphate + PA(i-13:0/a-15:0) => Pyrophosphate + CDP-DG(i-13:0/a-15:0); catalysed by Phosphatidate cytidylyltransferase 2 (CDS2)
5. CDP-DG(i-13:0/a-15:0) + Glycerol 3-phosphate => PGP(i-13:0/a-15:0) + Cytidine monophosphate; catalysed by CDP-diacylglycerol--glycerol-3-phosphate 3-phosphatidyltransferase, mitochondrial (PGS1)

Proteins
Glycerol-3-phosphate dehydrogenase [NAD(+)], cytoplasmic (GPD1, P21695); 1-Acyl-sn-glycerol-3-phosphate acyltransferase epsilon (AGPAT5, Q9NUQ2); Phosphatidate cytidylyltransferase 2 (CDS2, O95674); CDP-diacylglycerol--glycerol-3-phosphate 3-phosphatidyltransferase, mitochondrial (PGS1, Q32NB8); Phosphatidylglycerophosphatase and protein-tyrosine phosphatase 1 (PTPMT1, Q8WUK0); Cardiolipin synthase (CRLS1, Q9UJA2); Glycerol-3-phosphate acyltransferase

Genes in the diagram
GPAM

Metabolites
Anteisopentadecanoyl-CoA; CDP-DG(i-13:0/a-15:0); CDP-DG(i-22:0/i-22:0); Coenzyme A; Cytidine monophosphate; Cytidine triphosphate; Dihydroxyacetone phosphate; Glycerol 3-phosphate; Hydrogen Ion; Isotridecanoyl-CoA; LysoPA(i-13:0/0:0); NAD; NADH; PA(i-13:0/a-15:0); PG(16:0/16:0); PGP(i-13:0/a-15:0); Phosphate; Pyrophosphate; Water

References
PMID 16678169, PMID 21173190, PMID 22409430, PMID 18238778, PMID 16460752